One subsystem of SRR9274971.asm1 (Gibbons-Lab/2021_microbiome_course_data), a genome-scale metabolic model of an organism or community that the file does not name: 68 reactions and 91 genes.
The model file names no subsystems; reactions are grouped by the subsystem or pathway that their identifiers have in BiGG, VMH, KEGG or MetaCyc, so a group may be only a fragment of its pathway.

- 4-Aminobutanoate [extracellular space] + H+ [extracellular space] -> 4-Aminobutanoate [cytosol] + H+ [cytosol]. 4 aminobutyrate reversible transport in via proton symport, encoded by k141_560_2.
- Acetaldehyde [extracellular space] <-> Acetaldehyde [cytosol]. Acetaldehyde reversible transport, spontaneous (no gene).
- N-Acetyl-D-mannosamine [extracellular space] + Phosphoenolpyruvate [cytosol] -> N-Acetyl-D-mannosamine 6-phosphate [cytosol] + Pyruvate [cytosol]. N-acetyl-D-mannosamine transport via PTS, encoded by k141_346_2 or k141_577_1.
- N-Acetylneuraminate [extracellular space] + H+ [extracellular space] -> N-Acetylneuraminate [cytosol] + H+ [cytosol]. N-acetylneuraminate proton symport, encoded by k141_327_53.
- Acetate [extracellular space] -> Acetate [cytosol]. Acetate transporter, encoded by k141_825_1.
- 2-Oxoglutarate [extracellular space] + H+ [extracellular space] -> 2-Oxoglutarate [cytosol] + H+ [cytosol]. 2 oxoglutarate reversible transport via symport, encoded by k141_1068_379 or k141_451_4 or k141_924_1.
- L-Alanine [extracellular space] + H+ [extracellular space] -> L-Alanine [cytosol] + H+ [cytosol]. L alanine reversible transport via proton symport, encoded by k141_329_6 or k141_604_7 or k141_830_13.
- L-Alanine [extracellular space] + Sodium [extracellular space] -> L-Alanine [cytosol] + Sodium [cytosol]. Alanine-Sodium symporter, encoded by k141_1068_344 or k141_1068_559 or k141_329_6 or k141_830_13.
- L-Arginine [extracellular space] + H+ [extracellular space] -> L-Arginine [cytosol] + H+ [cytosol]. L arganine reversible transport via proton symport, encoded by k141_1068_559 or k141_30_5 or k141_604_7 or k141_912_26.
- L-Arginine [extracellular space] <-> L-Arginine [cytosol]. ARGtiDF, encoded by k141_1068_144 or k141_1068_344 or k141_1068_559.
- Benzoate [extracellular space] <-> Benzoate [cytosol]. Benzoate transport (diffusion), spontaneous (no gene).
- Choline [extracellular space] + H+ [extracellular space] -> Choline [cytosol] + H+ [cytosol]. Choline transport via proton symport, encoded by k141_425_2 or k141_526_4.
- CO2 [extracellular space] <-> CO2 [cytosol]. CO2 transporter via diffusion, encoded by k141_587_3 (can also be spontaneous).
- L-Cysteine [extracellular space] + H+ [extracellular space] -> L-Cysteine [cytosol] + H+ [cytosol]. L cysteine reversible transport via proton symport, encoded by k141_254_4.
- Cytidine [extracellular space] + Sodium [extracellular space] -> Cytidine [cytosol] + Sodium [cytosol]. Cytidine transport in via sodium symport, encoded by k141_625_1 or k141_992_3.
- Deoxyadenosine [extracellular space] + H+ [extracellular space] -> Deoxyadenosine [cytosol] + H+ [cytosol]. Deoxyadenosine transport in via proton symport, encoded by k141_625_1 or k141_992_3.
- Deoxycytidine [extracellular space] + H+ [extracellular space] -> Deoxycytidine [cytosol] + H+ [cytosol]. Deoxycytidine transport in via proton symport, encoded by k141_604_2 or k141_625_1 or k141_992_3.
- Deoxyguanosine [extracellular space] + H+ [extracellular space] -> Deoxyguanosine [cytosol] + H+ [cytosol]. Deoxyguanosine transport in via proton symport, encoded by k141_625_1.
- Deoxyinosine [extracellular space] + H+ [extracellular space] -> Deoxyinosine [cytosol] + H+ [cytosol]. Deoxyinosine transport in via proton symport, encoded by k141_625_1.
- ATP [cytosol] + Deoxyribose [extracellular space] + H2O [cytosol] -> ADP [cytosol] + Deoxyribose [cytosol] + H+ [cytosol] + Phosphate [cytosol]. Deoxyribose transport via ABC system, encoded by k141_84_5 and k141_84_6 and k141_84_7 and k141_84_8.
- Deoxyuridine [extracellular space] + H+ [extracellular space] -> Deoxyuridine [cytosol] + H+ [cytosol]. Deoxyuridine transport in via proton symport, encoded by k141_625_1 or k141_992_3.
- H+ [extracellular space] + D-Lactate [extracellular space] -> H+ [cytosol] + D-Lactate [cytosol]. D lactate transport via proton symport, encoded by k141_962_3.
- Ethanolamine [extracellular space] <-> Ethanolamine [cytosol]. Ethanolamine transport via diffusion  extracellular, encoded by k141_521_1.
- Fe2+ [extracellular space] -> Fe2+ [cytosol]. Iron  II  transport, encoded by k141_178_51 or k141_414_27 or k141_443_13 or k141_458_79 or k141_928_4.
- N-Formimidoyl-L-glutamate [cytosol] <-> N-Formimidoyl-L-glutamate [extracellular space]. Transport of N-Formimidoyl-L-Glutamate, no gene assigned.
- Formate [cytosol] -> Formate [extracellular space]. Formate transport via diffusion, encoded by k141_459_5.
- D-Fructose [extracellular space] + Phosphoenolpyruvate [cytosol] -> D-Fructose 6-phosphate [cytosol] + Pyruvate [cytosol]. Fructose transport via PEP:Pyr PTS (f6p generating), encoded by k141_328_2 or (k141_1009_6 and k141_277_10) or (k141_178_13 and k141_178_14) or (k141_1009_4 and k141_328_2 and k141_916_9) or (k141_1035_4 and k141_916_7 and k141_916_8) or (k141_1009_6 and k141_1035_4 and k141_277_10 and k141_277_12) or (k141_1009_7 and k141_1035_3 and k141_916_7 and k141_916_8).
- Fumarate [extracellular space] + 2 H+ [extracellular space] -> Fumarate [cytosol] + 2 H+ [cytosol]. Fumarate transport via proton symport (2 H), encoded by k141_718_9.
- D-Glucose [extracellular space] + H+ [extracellular space] -> D-Glucose [cytosol] + H+ [cytosol]. D-glucose transport in via proton symport, encoded by k141_547_4 or k141_804_20.
- L-Glutamine [extracellular space] + H+ [extracellular space] -> L-Glutamine [cytosol] + H+ [cytosol]. L glutamine reversible transport via proton symport, encoded by k141_604_7.
- D-Glyceraldehyde [extracellular space] <-> D-Glyceraldehyde [cytosol]. Glyceraldehyde facilitated diffusion, encoded by k141_587_3 or k141_912_73.
- Glycolate [extracellular space] + H+ [extracellular space] -> Glycolate [cytosol] + H+ [cytosol]. Glycolate transport via proton symport, reversible, encoded by k141_962_3.
- Glycerol [cytosol] <-> Glycerol [extracellular space]. Glycerol transport via channel, encoded by k141_178_39 or k141_587_3 or k141_912_73.
- Glycine [extracellular space] + H+ [extracellular space] -> Glycine [cytosol] + H+ [cytosol]. Glycine reversible transport via proton symport, encoded by k141_329_6 or k141_604_7 or k141_669_25 or k141_830_13.
- Glycine [extracellular space] + Sodium [extracellular space] -> Glycine [cytosol] + Sodium [cytosol]. Glycine transport via sodium symport, encoded by k141_329_6.
- Guanine [extracellular space] <-> Guanine [cytosol]. Guanine transport, encoded by k141_641_5.
- Guanine [extracellular space] + H+ [extracellular space] -> Guanine [cytosol] + H+ [cytosol]. Guanine reversible transport via proton symport, encoded by k141_304_305 or k141_675_32.
- H2O [extracellular space] <-> H2O [cytosol]. H2O transport via diffusion, encoded by k141_178_39 or k141_587_3 or k141_804_20 (can also be spontaneous).
- H+ [extracellular space] + Hypoxanthine [extracellular space] -> H+ [cytosol] + Hypoxanthine [cytosol]. Hypoxanthine reversible transport via proton symport, encoded by k141_304_305 or k141_675_32.
- H+ [extracellular space] + Potassium [extracellular space] -> H+ [cytosol] + Potassium [cytosol]. Potassium reversible transport  via proton symport, encoded by k141_6_25 or k141_6_26.
- H+ [extracellular space] + L-Lysine [extracellular space] -> H+ [cytosol] + L-Lysine [cytosol]. L lysine reversible transport via proton symport, encoded by k141_604_7.
- L-Lysine [extracellular space] <-> L-Lysine [cytosol]. LYStiDF, encoded by k141_1068_144 or k141_1068_344 or k141_1068_559 or k141_604_7.
- H+ [extracellular space] + L-Lactate [extracellular space] -> H+ [cytosol] + L-Lactate [cytosol]. L lactate reversible transport via proton symport, encoded by k141_898_1 or k141_962_3.
- ATP [cytosol] + H2O [cytosol] + Maltotetraose [extracellular space] -> ADP [cytosol] + H+ [cytosol] + Maltotetraose [cytosol] + Phosphate [cytosol]. Maltotetraose transport via ABC system (EC 3.6.3), encoded by k141_320_10 and k141_320_11 and k141_320_9.
- H+ [extracellular space] + Maltose [extracellular space] -> H+ [cytosol] + Maltose [cytosol]. Maltose transport in via proton symport, encoded by k141_125_3 or k141_327_53.
- 2 H+ [extracellular space] + L-Malate [extracellular space] -> 2 H+ [cytosol] + L-Malate [cytosol]. Malate transport via proton symport (2 H), encoded by k141_718_9.
- H+ [extracellular space] + D-Mannose [extracellular space] -> H+ [cytosol] + D-Mannose [cytosol]. D mannose transport in via proton symport, encoded by k141_327_53 or k141_828_16 or k141_848_4.
- Sodium [extracellular space] -> Sodium [cytosol]. Sodium transport (uniport), encoded by k141_466_2 or k141_804_20.
- H+ [extracellular space] + Sodium [cytosol] -> H+ [cytosol] + Sodium [extracellular space]. Sodium proton antiporter  HNA is 11, encoded by k141_304_102 or k141_304_520 or k141_327_10 or k141_466_2 or k141_627_1 or k141_641_10 or k141_726_7 or k141_825_10.
- Ammonium [extracellular space] <-> Ammonium [cytosol]. Ammonia reversible transport, encoded by k141_178_39 or k141_304_136 or k141_304_486.
- H+ [extracellular space] + NMN [extracellular space] -> H+ [cytosol] + NMN [cytosol]. Nmntp, encoded by k141_735_18.
- Protoheme [extracellular space] <-> Protoheme [cytosol]. Heme transport, no gene assigned.
- H+ [extracellular space] + Phosphate [extracellular space] -> H+ [cytosol] + Phosphate [cytosol]. Phosphate reversible transport via symport, encoded by k141_286_5 or k141_595_3.
- H+ [extracellular space] + (R)-Pantothenate [extracellular space] -> H+ [cytosol] + (R)-Pantothenate [cytosol]. Pantothenate reversible transport via proton symport, encoded by k141_109_2.
- H+ [extracellular space] + L-Proline [extracellular space] -> H+ [cytosol] + L-Proline [cytosol]. L proline reversible transport via proton symport, encoded by k141_1019_12 or k141_304_36 or k141_451_4 or k141_463_9 or k141_635_13 or k141_884_6.
- Sodium [extracellular space] + L-Proline [extracellular space] -> Sodium [cytosol] + L-Proline [cytosol]. Na+/Proline-L symporter, encoded by k141_304_36 or k141_304_586.
- H+ [extracellular space] + Pyruvate [extracellular space] -> H+ [cytosol] + Pyruvate [cytosol]. Pyruvate transport in via proton symport, encoded by k141_635_13.
- H+ [extracellular space] + Succinate [extracellular space] -> H+ [cytosol] + Succinate [cytosol]. Succinate transport via proton symport, encoded by k141_718_9 or k141_924_1 or k141_966_39.
- H+ [extracellular space] + Sucrose [extracellular space] -> H+ [cytosol] + Sucrose [cytosol]. Sucrose transport in via proton symport, encoded by k141_327_53.
- Sodium [extracellular space] + Thymidine [extracellular space] -> Sodium [cytosol] + Thymidine [cytosol]. Thymidine transport in via sodium symport, encoded by k141_625_1 or k141_992_3.
- Thymine [extracellular space] <-> Thymine [cytosol]. Thymine reversible transport via facilated diffusion, encoded by k141_641_5.
- Uracil [extracellular space] <-> Uracil [cytosol]. Uracil transport via facilated diffusion, encoded by k141_641_5 or k141_680_198.
- Urea [extracellular space] <-> Urea [cytosol]. Urea transport via facilitate diffusion, encoded by k141_178_39 or k141_587_3 or k141_804_20.
- H+ [extracellular space] + Uridine [extracellular space] -> H+ [cytosol] + Uridine [cytosol]. Uridine transport in via proton symport, encoded by k141_604_2 or k141_625_1 or k141_992_3.
- D-Xylose [extracellular space] <-> D-Xylose [cytosol]. D xylose reversible transport, encoded by k141_400_4 or (k141_1035_5 and k141_277_10 and k141_277_12).
- Ornithine [extracellular space] <-> Ornithine [cytosol]. Ornithine transport via diffusion, encoded by k141_1068_144 or k141_1068_344 or k141_1068_559.
- Ornithine [cytosol] + Putrescine [extracellular space] <-> Ornithine [extracellular space] + Putrescine [cytosol]. Putrescine/ornithine antiporter, encoded by k141_1068_359.
- H+ [extracellular space] + Ornithine [extracellular space] -> H+ [cytosol] + Ornithine [cytosol]. Orntithine reversible transport in via proton symport, encoded by k141_604_7 or k141_912_26.

Genes: k141_560_2, k141_346_2, k141_577_1, k141_327_53, k141_825_1, k141_1068_379, k141_451_4, k141_924_1, k141_329_6, k141_604_7, k141_830_13, k141_1068_344, k141_1068_559, k141_30_5, k141_912_26, k141_1068_144, k141_425_2, k141_526_4, k141_587_3, k141_254_4, k141_625_1, k141_992_3, k141_604_2, k141_84_5, k141_84_6, k141_84_7, k141_84_8, k141_962_3, k141_521_1, k141_178_51, k141_414_27, k141_443_13, k141_458_79, k141_928_4, k141_459_5, k141_328_2, k141_1009_6, k141_277_10, k141_178_13, k141_178_14, k141_1009_4, k141_916_9, k141_1035_4, k141_916_7, k141_916_8, k141_277_12, k141_1009_7, k141_1035_3, k141_718_9, k141_547_4, k141_804_20, k141_912_73, k141_178_39, k141_669_25, k141_641_5, k141_304_305, k141_675_32, k141_6_25, k141_6_26, k141_898_1, k141_320_10, k141_320_11, k141_320_9, k141_125_3, k141_828_16, k141_848_4, k141_466_2, k141_304_102, k141_304_520, k141_327_10, k141_627_1, k141_641_10, k141_726_7, k141_825_10, k141_304_136, k141_304_486, k141_735_18, k141_286_5, k141_595_3, k141_109_2, k141_1019_12, k141_304_36, k141_463_9, k141_635_13, k141_884_6, k141_304_586, k141_1068_359, k141_966_39, k141_680_198, k141_400_4, k141_1035_5

Subsystem: Transport, extracellular